Vitamins and Cofactor Biosynthesis in Pseudomonas putida KT2440
Subsystem of iJN1462 (nk17111025-hub/ATCC23270-GEM), a genome-scale metabolic model of Pseudomonas putida KT2440. It holds 3 reactions and 3 genes.
The model file names no subsystems; reactions are grouped by the subsystem or pathway that their identifiers have in BiGG, VMH, KEGG or MetaCyc, so a group may be only a fragment of its pathway.

- adenosyl cobyric acid + 1 Aminopropan 2 ol + ATP -> Adenosyl_cobinamide + ADP + H + Phosphate in the cytosol. adenosylcobinamide phosphate synthase (EC 6.3.1.10), encoded by cobC and cobD.
- adenosyl cobyric acid + D 1 Aminopropan 2 ol O phosphate + ATP -> Adenosyl cobinamide phosphate + ADP + H + Phosphate in the cytosol. adenosylcobinamide phosphate synthase (EC 6.3.1.10), encoded by cobC and cobD.
- 2 Cob II yrinate a c diamide + Nicotinamide adenine dinucleotide reduced -> 2 Cob I yrinate a c diamide + H + NAD+ in the cytosol. cob II yrinic acid a c diamide reductase, encoded by bluB. MetaNetX MNXR96983.

Genes: cobC, cobD, bluB